Reactions with no subsystem in an organism or community that the file does not name (part 303 of 494)
Subsystem of ME_matrix_GlcAer_WT (opencobra/cobratoolbox), a genome-scale metabolic model of an organism or community that the file does not name. It holds 61636 reactions.

- CysI_CysJ_cplx + DM_CysI_CysJ_cplx_ProtM_min_slack + 100000 DM_CysI_CysJ_cplx_ProtM_max_slack ->. DM_CysI_CysJ_cplx, no gene assigned.
- GrxB_mono + NrdE_mono + NrdF_mono -> GrxB_NrdE_NrdF_cplx. GrxB_NrdE_NrdF_cplx_FORM, no gene assigned.
- NrdE_mono + NrdF_mono + YdhD_mono -> YdhD_NrdE_NrdF_cplx. YdhD_NrdE_NrdF_cplx_FORM, no gene assigned.
- GrxA_mono + NrdE_mono + NrdF_mono -> GrxA_NrdE_NrdF_cplx. GrxA_NrdE_NrdF_cplx_FORM, no gene assigned.
- GrxC_mono + NrdE_mono + NrdF_mono -> GrxC_NrdE_NrdF_cplx. GrxC_NrdE_NrdF_cplx_FORM, no gene assigned.
- PurF_mono + gln-L + H2O + prpp -> PurF_prpp_cplx. GLUPRT_PurF_A, no gene assigned.
- PurF_prpp_cplx -> PurF_pram_cplx. GLUPRT_PurF_B, no gene assigned.
- PurF_pram_cplx -> glu-L + Diphosphate + pram + PurF_mono_inact. GLUPRT_PurF_C, no gene assigned.
- PurF_mono_inact -> PurF_mono + DM_PurF_mono_ProtM_min_slack + DM_PurF_mono_ProtM_max_slack. PurF_DREC, no gene assigned.
- PurF_mono + DM_PurF_mono_ProtM_min_slack + 100000 DM_PurF_mono_ProtM_max_slack ->. DM_PurF_mono, no gene assigned.
- PncB_mono + ATP C10H12N5O13P3 + H2O + nac + prpp -> PncB_nac_cplx. NAMNPP_PncB_A, no gene assigned.
- PncB_nac_cplx -> PncB_nicrnt_cplx. NAMNPP_PncB_B, no gene assigned.
- PncB_nicrnt_cplx -> ADP C10H12N5O10P2 + Phosphate + Diphosphate + Nicotinate D-ribonucleotide + PncB_mono_inact. NAMNPP_PncB_C, no gene assigned.
- PncB_mono_inact -> PncB_mono + DM_PncB_mono_ProtM_min_slack + DM_PncB_mono_ProtM_max_slack. PncB_DREC, no gene assigned.
- PncB_mono + DM_PncB_mono_ProtM_min_slack + 100000 DM_PncB_mono_ProtM_max_slack ->. DM_PncB_mono, no gene assigned.
- PyrF_mono + H+ + orot5p -> PyrF_orot5p_cplx. OMPDC_PyrF_A, no gene assigned.
- PyrF_orot5p_cplx -> PyrF_co2_cplx. OMPDC_PyrF_B, no gene assigned.
- PyrF_co2_cplx -> UMP C9H11N2O9P + CO2 + PyrF_mono_inact. OMPDC_PyrF_C, no gene assigned.
- PyrF_mono_inact -> PyrF_mono + DM_PyrF_mono_ProtM_min_slack + DM_PyrF_mono_ProtM_max_slack. PyrF_DREC, no gene assigned.
- PyrF_mono + DM_PyrF_mono_ProtM_min_slack + 100000 DM_PyrF_mono_ProtM_max_slack ->. DM_PyrF_mono, no gene assigned.
- ValS_mono + ValS_mono_Prot_min_slack + 100000 ValS_mono_Prot_max_slack ->. DM_ValS_mono, no gene assigned.
- valV_tRNA + 0.1 val2_tRNA_min_slack + 100000 val2_tRNA_max_slack -> val2_tRNA. valV_to_val2, no gene assigned.
- valW_tRNA + 0.1 val2_tRNA_min_slack + 100000 val2_tRNA_max_slack -> val2_tRNA. valW_to_val2, no gene assigned.
- EF-Tu.GTP + val2_tRNA_val -> EF-Tu.GTP.val2-tRNA. TC_val2, no gene assigned.
- 48 RF1_mono + 48 RF3_mono.GDP + 48 Rrf_mono + rib_70_elo2_b0002_48_cplx <-> tl_term_b0002_48_rib_cplx. tl_term_b0002_48_rib1, no gene assigned.
- 48 GTP C10H12N5O14P3 + 96 H2O + tl_term_b0002_48_rib_cplx -> 48 EF-G.GDP + 48 EF-Tu.GDP + 48 RF1_mono_inact + 48 RF3_mono.GDP_inact + 48 Rrf_mono_inact + 48 b0002 [aa] + b0002_mRNA_2 + 48 GDP C10H12N5O11P2 + 144 H+ + 144 Phosphate + 48 rib_70 + 48 val2_tRNA. tl_term_b0002_48_rib2, no gene assigned.
- 18 RF1_mono + 18 RF3_mono.GDP + 18 Rrf_mono + rib_70_elo2_b0003_18_cplx <-> tl_term_b0003_18_rib_cplx. tl_term_b0003_18_rib1, no gene assigned.
- 18 GTP C10H12N5O14P3 + 36 H2O + tl_term_b0003_18_rib_cplx -> 18 EF-G.GDP + 18 EF-Tu.GDP + 18 RF1_mono_inact + 18 RF3_mono.GDP_inact + 18 Rrf_mono_inact + 18 asn1_tRNA + 18 b0003 [aa] + b0003_mRNA_2 + 18 GDP C10H12N5O11P2 + 54 H+ + 54 Phosphate + 18 rib_70. tl_term_b0003_18_rib2, no gene assigned.
- b0003_mRNA_2 -> b0003_mRNA_1 + b0003_min_slack + b0003_max_slack. b0003_CONV2, no gene assigned.
- RF1_mono + RF3_mono.GDP + Rrf_mono + rib_70_elo2_b0003_1_cplx <-> tl_term_b0003_1_rib_cplx. tl_term_b0003_1_rib1, no gene assigned.
- GTP C10H12N5O14P3 + 2 H2O + tl_term_b0003_1_rib_cplx -> EF-G.GDP + EF-Tu.GDP + RF1_mono_inact + RF3_mono.GDP_inact + Rrf_mono_inact + asn1_tRNA + b0003 [aa] + b0003_mRNA_2 + GDP C10H12N5O11P2 + 3 H+ + 3 Phosphate + rib_70. tl_term_b0003_1_rib2, no gene assigned.
- RF2_mono + RF3_mono.GDP + Rrf_mono + rib_70_elo2_b0003_1_cplx <-> tl_term_b0003_1_rib_cplx2. tl_term_b0003_1_rib_RF2_1, no gene assigned.
- GTP C10H12N5O14P3 + 2 H2O + tl_term_b0003_1_rib_cplx2 -> EF-G.GDP + EF-Tu.GDP + RF2_mono_inact + RF3_mono.GDP_inact + Rrf_mono_inact + asn1_tRNA + b0003 [aa] + b0003_mRNA_2 + GDP C10H12N5O11P2 + 3 H+ + 3 Phosphate + rib_70. tl_term_b0003_1_rib_RF2_2, no gene assigned.
- 9 RF1_mono + 9 RF3_mono.GDP + 9 Rrf_mono + rib_70_elo2_b0003_9_cplx <-> tl_term_b0003_9_rib_cplx. tl_term_b0003_9_rib1, no gene assigned.
- 9 GTP C10H12N5O14P3 + 18 H2O + tl_term_b0003_9_rib_cplx -> 9 EF-G.GDP + 9 EF-Tu.GDP + 9 RF1_mono_inact + 9 RF3_mono.GDP_inact + 9 Rrf_mono_inact + 9 asn1_tRNA + 9 b0003 [aa] + b0003_mRNA_2 + 9 GDP C10H12N5O11P2 + 27 H+ + 27 Phosphate + 9 rib_70. tl_term_b0003_9_rib2, no gene assigned.
- 9 RF2_mono + 9 RF3_mono.GDP + 9 Rrf_mono + rib_70_elo2_b0003_9_cplx <-> tl_term_b0003_9_rib_cplx2. tl_term_b0003_9_rib_RF2_1, no gene assigned.
- 9 GTP C10H12N5O14P3 + 18 H2O + tl_term_b0003_9_rib_cplx2 -> 9 EF-G.GDP + 9 EF-Tu.GDP + 9 RF2_mono_inact + 9 RF3_mono.GDP_inact + 9 Rrf_mono_inact + 9 asn1_tRNA + 9 b0003 [aa] + b0003_mRNA_2 + 9 GDP C10H12N5O11P2 + 27 H+ + 27 Phosphate + 9 rib_70. tl_term_b0003_9_rib_RF2_2, no gene assigned.
- 12 RF1_mono + 12 RF3_mono.GDP + 12 Rrf_mono + rib_70_elo2_b0004_12_cplx <-> tl_term_b0004_12_rib_cplx. tl_term_b0004_12_rib1, no gene assigned.
- 12 GTP C10H12N5O14P3 + 24 H2O + tl_term_b0004_12_rib_cplx -> 12 EF-G.GDP + 12 EF-Tu.GDP + 12 RF1_mono_inact + 12 RF3_mono.GDP_inact + 12 Rrf_mono_inact + 12 b0004 [aa] + b0004_mRNA_2 + 12 GDP C10H12N5O11P2 + 12 gln1_tRNA + 36 H+ + 36 Phosphate + 12 rib_70. tl_term_b0004_12_rib2, no gene assigned.
- Orn_dim + 321 ATP C10H12N5O13P3 + b0004_mRNA_2 + degradosome + 321 H2O + 0.262105 b0004_min_slack + 271.396 b0004_max_slack <-> 321 ADP C10H12N5O10P2 + b0004_mRNA_2_degr + 321 H+ + 321 Phosphate. b0004_mRNA_degr1, no gene assigned.
- b0004_mRNA_2_degr + 1286 H2O -> Orn_dim_inact + 305 AMP C10H12N5O7P + 316 CMP C9H12N3O8P + degradosome_inact + 364 GMP C10H12N5O8P + 1286 H+ + 302 UMP C9H11N2O9P. b0004_mRNA_degr2, no gene assigned.
- b0004_mRNA_2 -> b0004_mRNA_1 + b0004_min_slack + b0004_max_slack. b0004_CONV2, no gene assigned.
- 12 RF2_mono + 12 RF3_mono.GDP + 12 Rrf_mono + rib_70_elo2_b0004_12_cplx <-> tl_term_b0004_12_rib_cplx2. tl_term_b0004_12_rib_RF2_1, no gene assigned.
- 12 GTP C10H12N5O14P3 + 24 H2O + tl_term_b0004_12_rib_cplx2 -> 12 EF-G.GDP + 12 EF-Tu.GDP + 12 RF2_mono_inact + 12 RF3_mono.GDP_inact + 12 Rrf_mono_inact + 12 b0004 [aa] + b0004_mRNA_2 + 12 GDP C10H12N5O11P2 + 12 gln1_tRNA + 36 H+ + 36 Phosphate + 12 rib_70. tl_term_b0004_12_rib_RF2_2, no gene assigned.
- RF1_mono + RF3_mono.GDP + Rrf_mono + rib_70_elo2_b0004_1_cplx <-> tl_term_b0004_1_rib_cplx. tl_term_b0004_1_rib1, no gene assigned.
- GTP C10H12N5O14P3 + 2 H2O + tl_term_b0004_1_rib_cplx -> EF-G.GDP + EF-Tu.GDP + RF1_mono_inact + RF3_mono.GDP_inact + Rrf_mono_inact + b0004 [aa] + b0004_mRNA_2 + GDP C10H12N5O11P2 + gln1_tRNA + 3 H+ + 3 Phosphate + rib_70. tl_term_b0004_1_rib2, no gene assigned.
- RF2_mono + RF3_mono.GDP + Rrf_mono + rib_70_elo2_b0004_1_cplx <-> tl_term_b0004_1_rib_cplx2. tl_term_b0004_1_rib_RF2_1, no gene assigned.
- GTP C10H12N5O14P3 + 2 H2O + tl_term_b0004_1_rib_cplx2 -> EF-G.GDP + EF-Tu.GDP + RF2_mono_inact + RF3_mono.GDP_inact + Rrf_mono_inact + b0004 [aa] + b0004_mRNA_2 + GDP C10H12N5O11P2 + gln1_tRNA + 3 H+ + 3 Phosphate + rib_70. tl_term_b0004_1_rib_RF2_2, no gene assigned.
- 25 RF1_mono + 25 RF3_mono.GDP + 25 Rrf_mono + rib_70_elo2_b0004_25_cplx <-> tl_term_b0004_25_rib_cplx. tl_term_b0004_25_rib1, no gene assigned.
- 25 GTP C10H12N5O14P3 + 50 H2O + tl_term_b0004_25_rib_cplx -> 25 EF-G.GDP + 25 EF-Tu.GDP + 25 RF1_mono_inact + 25 RF3_mono.GDP_inact + 25 Rrf_mono_inact + 25 b0004 [aa] + b0004_mRNA_2 + 25 GDP C10H12N5O11P2 + 25 gln1_tRNA + 75 H+ + 75 Phosphate + 25 rib_70. tl_term_b0004_25_rib2, no gene assigned.
- 25 RF2_mono + 25 RF3_mono.GDP + 25 Rrf_mono + rib_70_elo2_b0004_25_cplx <-> tl_term_b0004_25_rib_cplx2. tl_term_b0004_25_rib_RF2_1, no gene assigned.
- 25 GTP C10H12N5O14P3 + 50 H2O + tl_term_b0004_25_rib_cplx2 -> 25 EF-G.GDP + 25 EF-Tu.GDP + 25 RF2_mono_inact + 25 RF3_mono.GDP_inact + 25 Rrf_mono_inact + 25 b0004 [aa] + b0004_mRNA_2 + 25 GDP C10H12N5O11P2 + 25 gln1_tRNA + 75 H+ + 75 Phosphate + 25 rib_70. tl_term_b0004_25_rib_RF2_2, no gene assigned.
- 14 RF1_mono + 14 RF3_mono.GDP + 14 Rrf_mono + rib_70_elo2_b0007_14_cplx <-> tl_term_b0007_14_rib_cplx. tl_term_b0007_14_rib1, no gene assigned.
- 14 GTP C10H12N5O14P3 + 28 H2O + tl_term_b0007_14_rib_cplx -> 14 EF-G.GDP + 14 EF-Tu.GDP + 14 RF1_mono_inact + 14 RF3_mono.GDP_inact + 14 Rrf_mono_inact + 14 b0007 [aa] + b0007_mRNA_2 + 14 GDP C10H12N5O11P2 + 14 glu1_tRNA + 42 H+ + 42 Phosphate + 14 rib_70. tl_term_b0007_14_rib2, no gene assigned.
- Orn_dim + 357 ATP C10H12N5O13P3 + b0007_mRNA_2 + degradosome + 357 H2O + 0.235748 b0007_min_slack + 549.412 b0007_max_slack <-> 357 ADP C10H12N5O10P2 + b0007_mRNA_2_degr + 357 H+ + 357 Phosphate. b0007_mRNA_degr1, no gene assigned.
- b0007_mRNA_2_degr + 1430 H2O -> Orn_dim_inact + 258 AMP C10H12N5O7P + ATP C10H12N5O13P3 + 369 CMP C9H12N3O8P + degradosome_inact + 394 GMP C10H12N5O8P + 1430 H+ + 409 UMP C9H11N2O9P. b0007_mRNA_degr2, no gene assigned.
- b0007_mRNA_2 -> b0007_mRNA_1 + b0007_min_slack + b0007_max_slack. b0007_CONV2, no gene assigned.
- 14 RF2_mono + 14 RF3_mono.GDP + 14 Rrf_mono + rib_70_elo2_b0007_14_cplx <-> tl_term_b0007_14_rib_cplx2. tl_term_b0007_14_rib_RF2_1, no gene assigned.
- 14 GTP C10H12N5O14P3 + 28 H2O + tl_term_b0007_14_rib_cplx2 -> 14 EF-G.GDP + 14 EF-Tu.GDP + 14 RF2_mono_inact + 14 RF3_mono.GDP_inact + 14 Rrf_mono_inact + 14 b0007 [aa] + b0007_mRNA_2 + 14 GDP C10H12N5O11P2 + 14 glu1_tRNA + 42 H+ + 42 Phosphate + 14 rib_70. tl_term_b0007_14_rib_RF2_2, no gene assigned.
- RF1_mono + RF3_mono.GDP + Rrf_mono + rib_70_elo2_b0007_1_cplx <-> tl_term_b0007_1_rib_cplx. tl_term_b0007_1_rib1, no gene assigned.
- GTP C10H12N5O14P3 + 2 H2O + tl_term_b0007_1_rib_cplx -> EF-G.GDP + EF-Tu.GDP + RF1_mono_inact + RF3_mono.GDP_inact + Rrf_mono_inact + b0007 [aa] + b0007_mRNA_2 + GDP C10H12N5O11P2 + glu1_tRNA + 3 H+ + 3 Phosphate + rib_70. tl_term_b0007_1_rib2, no gene assigned.
- RF2_mono + RF3_mono.GDP + Rrf_mono + rib_70_elo2_b0007_1_cplx <-> tl_term_b0007_1_rib_cplx2. tl_term_b0007_1_rib_RF2_1, no gene assigned.
- GTP C10H12N5O14P3 + 2 H2O + tl_term_b0007_1_rib_cplx2 -> EF-G.GDP + EF-Tu.GDP + RF2_mono_inact + RF3_mono.GDP_inact + Rrf_mono_inact + b0007 [aa] + b0007_mRNA_2 + GDP C10H12N5O11P2 + glu1_tRNA + 3 H+ + 3 Phosphate + rib_70. tl_term_b0007_1_rib_RF2_2, no gene assigned.
- 28 RF1_mono + 28 RF3_mono.GDP + 28 Rrf_mono + rib_70_elo2_b0007_28_cplx <-> tl_term_b0007_28_rib_cplx. tl_term_b0007_28_rib1, no gene assigned.
- 28 GTP C10H12N5O14P3 + 56 H2O + tl_term_b0007_28_rib_cplx -> 28 EF-G.GDP + 28 EF-Tu.GDP + 28 RF1_mono_inact + 28 RF3_mono.GDP_inact + 28 Rrf_mono_inact + 28 b0007 [aa] + b0007_mRNA_2 + 28 GDP C10H12N5O11P2 + 28 glu1_tRNA + 84 H+ + 84 Phosphate + 28 rib_70. tl_term_b0007_28_rib2, no gene assigned.
- 28 RF2_mono + 28 RF3_mono.GDP + 28 Rrf_mono + rib_70_elo2_b0007_28_cplx <-> tl_term_b0007_28_rib_cplx2. tl_term_b0007_28_rib_RF2_1, no gene assigned.
- 28 GTP C10H12N5O14P3 + 56 H2O + tl_term_b0007_28_rib_cplx2 -> 28 EF-G.GDP + 28 EF-Tu.GDP + 28 RF2_mono_inact + 28 RF3_mono.GDP_inact + 28 Rrf_mono_inact + 28 b0007 [aa] + b0007_mRNA_2 + 28 GDP C10H12N5O11P2 + 28 glu1_tRNA + 84 H+ + 84 Phosphate + 28 rib_70. tl_term_b0007_28_rib_RF2_2, no gene assigned.
- 18 RF1_mono + 18 RF3_mono.GDP + 18 Rrf_mono + rib_70_elo2_b0008_18_cplx <-> tl_term_b0008_18_rib_cplx. tl_term_b0008_18_rib1, no gene assigned.
- 18 GTP C10H12N5O14P3 + 36 H2O + tl_term_b0008_18_rib_cplx -> 18 EF-G.GDP + 18 EF-Tu.GDP + 18 RF1_mono_inact + 18 RF3_mono.GDP_inact + 18 Rrf_mono_inact + 18 b0008 [aa] + b0008_mRNA_2 + 18 GDP C10H12N5O11P2 + 54 H+ + 18 leu1_tRNA + 54 Phosphate + 18 rib_70. tl_term_b0008_18_rib2, no gene assigned.
- Orn_dim + 238 ATP C10H12N5O13P3 + b0008_mRNA_2 + degradosome + 238 H2O + 0.353498 b0008_min_slack + 364.068 b0008_max_slack <-> 238 ADP C10H12N5O10P2 + b0008_mRNA_2_degr + 238 H+ + 238 Phosphate. b0008_mRNA_degr1, no gene assigned.
- b0008_mRNA_2_degr + 953 H2O -> Orn_dim_inact + 251 AMP C10H12N5O7P + ATP C10H12N5O13P3 + 241 CMP C9H12N3O8P + degradosome_inact + 255 GMP C10H12N5O8P + 953 H+ + 206 UMP C9H11N2O9P. b0008_mRNA_degr2, no gene assigned.
- b0008_mRNA_2 -> b0008_mRNA_1 + b0008_min_slack + b0008_max_slack. b0008_CONV2, no gene assigned.
- 18 RF2_mono + 18 RF3_mono.GDP + 18 Rrf_mono + rib_70_elo2_b0008_18_cplx <-> tl_term_b0008_18_rib_cplx2. tl_term_b0008_18_rib_RF2_1, no gene assigned.
- 18 GTP C10H12N5O14P3 + 36 H2O + tl_term_b0008_18_rib_cplx2 -> 18 EF-G.GDP + 18 EF-Tu.GDP + 18 RF2_mono_inact + 18 RF3_mono.GDP_inact + 18 Rrf_mono_inact + 18 b0008 [aa] + b0008_mRNA_2 + 18 GDP C10H12N5O11P2 + 54 H+ + 18 leu1_tRNA + 54 Phosphate + 18 rib_70. tl_term_b0008_18_rib_RF2_2, no gene assigned.
- RF1_mono + RF3_mono.GDP + Rrf_mono + rib_70_elo2_b0008_1_cplx <-> tl_term_b0008_1_rib_cplx. tl_term_b0008_1_rib1, no gene assigned.
- GTP C10H12N5O14P3 + 2 H2O + tl_term_b0008_1_rib_cplx -> EF-G.GDP + EF-Tu.GDP + RF1_mono_inact + RF3_mono.GDP_inact + Rrf_mono_inact + b0008 [aa] + b0008_mRNA_2 + GDP C10H12N5O11P2 + 3 H+ + leu1_tRNA + 3 Phosphate + rib_70. tl_term_b0008_1_rib2, no gene assigned.
- RF2_mono + RF3_mono.GDP + Rrf_mono + rib_70_elo2_b0008_1_cplx <-> tl_term_b0008_1_rib_cplx2. tl_term_b0008_1_rib_RF2_1, no gene assigned.
- GTP C10H12N5O14P3 + 2 H2O + tl_term_b0008_1_rib_cplx2 -> EF-G.GDP + EF-Tu.GDP + RF2_mono_inact + RF3_mono.GDP_inact + Rrf_mono_inact + b0008 [aa] + b0008_mRNA_2 + GDP C10H12N5O11P2 + 3 H+ + leu1_tRNA + 3 Phosphate + rib_70. tl_term_b0008_1_rib_RF2_2, no gene assigned.
- 9 RF1_mono + 9 RF3_mono.GDP + 9 Rrf_mono + rib_70_elo2_b0008_9_cplx <-> tl_term_b0008_9_rib_cplx. tl_term_b0008_9_rib1, no gene assigned.
- 9 GTP C10H12N5O14P3 + 18 H2O + tl_term_b0008_9_rib_cplx -> 9 EF-G.GDP + 9 EF-Tu.GDP + 9 RF1_mono_inact + 9 RF3_mono.GDP_inact + 9 Rrf_mono_inact + 9 b0008 [aa] + b0008_mRNA_2 + 9 GDP C10H12N5O11P2 + 27 H+ + 9 leu1_tRNA + 27 Phosphate + 9 rib_70. tl_term_b0008_9_rib2, no gene assigned.
- 9 RF2_mono + 9 RF3_mono.GDP + 9 Rrf_mono + rib_70_elo2_b0008_9_cplx <-> tl_term_b0008_9_rib_cplx2. tl_term_b0008_9_rib_RF2_1, no gene assigned.
- 9 GTP C10H12N5O14P3 + 18 H2O + tl_term_b0008_9_rib_cplx2 -> 9 EF-G.GDP + 9 EF-Tu.GDP + 9 RF2_mono_inact + 9 RF3_mono.GDP_inact + 9 Rrf_mono_inact + 9 b0008 [aa] + b0008_mRNA_2 + 9 GDP C10H12N5O11P2 + 27 H+ + 9 leu1_tRNA + 27 Phosphate + 9 rib_70. tl_term_b0008_9_rib_RF2_2, no gene assigned.
- 18 RF1_mono + 18 RF3_mono.GDP + 18 Rrf_mono + rib_70_elo2_b0014_18_cplx <-> tl_term_b0014_18_rib_cplx. tl_term_b0014_18_rib1, no gene assigned.
- 18 GTP C10H12N5O14P3 + 36 H2O + tl_term_b0014_18_rib_cplx -> 18 EF-G.GDP + 18 EF-Tu.GDP + 18 RF1_mono_inact + 18 RF3_mono.GDP_inact + 18 Rrf_mono_inact + 18 b0014 [aa] + b0014_mRNA_2 + 18 GDP C10H12N5O11P2 + 54 H+ + 18 lys1_tRNA + 54 Phosphate + 18 rib_70. tl_term_b0014_18_rib2, no gene assigned.
- Orn_dim + 479 ATP C10H12N5O13P3 + b0014_mRNA_2 + degradosome + 479 H2O + 0.176012 b0014_min_slack + 185.344 b0014_max_slack <-> 479 ADP C10H12N5O10P2 + b0014_mRNA_2_degr + 479 H+ + 479 Phosphate. b0014_mRNA_degr1, no gene assigned.
- b0014_mRNA_2_degr + 1916 H2O -> Orn_dim_inact + 542 AMP C10H12N5O7P + ATP C10H12N5O13P3 + 475 CMP C9H12N3O8P + degradosome_inact + 505 GMP C10H12N5O8P + 1916 H+ + 394 UMP C9H11N2O9P. b0014_mRNA_degr2, no gene assigned.
- b0014_mRNA_2 -> b0014_mRNA_1 + b0014_min_slack + b0014_max_slack. b0014_CONV2, no gene assigned.
- 18 RF2_mono + 18 RF3_mono.GDP + 18 Rrf_mono + rib_70_elo2_b0014_18_cplx <-> tl_term_b0014_18_rib_cplx2. tl_term_b0014_18_rib_RF2_1, no gene assigned.
- 18 GTP C10H12N5O14P3 + 36 H2O + tl_term_b0014_18_rib_cplx2 -> 18 EF-G.GDP + 18 EF-Tu.GDP + 18 RF2_mono_inact + 18 RF3_mono.GDP_inact + 18 Rrf_mono_inact + 18 b0014 [aa] + b0014_mRNA_2 + 18 GDP C10H12N5O11P2 + 54 H+ + 18 lys1_tRNA + 54 Phosphate + 18 rib_70. tl_term_b0014_18_rib_RF2_2, no gene assigned.
- RF1_mono + RF3_mono.GDP + Rrf_mono + rib_70_elo2_b0014_1_cplx <-> tl_term_b0014_1_rib_cplx. tl_term_b0014_1_rib1, no gene assigned.
- GTP C10H12N5O14P3 + 2 H2O + tl_term_b0014_1_rib_cplx -> EF-G.GDP + EF-Tu.GDP + RF1_mono_inact + RF3_mono.GDP_inact + Rrf_mono_inact + b0014 [aa] + b0014_mRNA_2 + GDP C10H12N5O11P2 + 3 H+ + lys1_tRNA + 3 Phosphate + rib_70. tl_term_b0014_1_rib2, no gene assigned.
- RF2_mono + RF3_mono.GDP + Rrf_mono + rib_70_elo2_b0014_1_cplx <-> tl_term_b0014_1_rib_cplx2. tl_term_b0014_1_rib_RF2_1, no gene assigned.
- GTP C10H12N5O14P3 + 2 H2O + tl_term_b0014_1_rib_cplx2 -> EF-G.GDP + EF-Tu.GDP + RF2_mono_inact + RF3_mono.GDP_inact + Rrf_mono_inact + b0014 [aa] + b0014_mRNA_2 + GDP C10H12N5O11P2 + 3 H+ + lys1_tRNA + 3 Phosphate + rib_70. tl_term_b0014_1_rib_RF2_2, no gene assigned.
- 37 RF1_mono + 37 RF3_mono.GDP + 37 Rrf_mono + rib_70_elo2_b0014_37_cplx <-> tl_term_b0014_37_rib_cplx. tl_term_b0014_37_rib1, no gene assigned.
- 37 GTP C10H12N5O14P3 + 74 H2O + tl_term_b0014_37_rib_cplx -> 37 EF-G.GDP + 37 EF-Tu.GDP + 37 RF1_mono_inact + 37 RF3_mono.GDP_inact + 37 Rrf_mono_inact + 37 b0014 [aa] + b0014_mRNA_2 + 37 GDP C10H12N5O11P2 + 111 H+ + 37 lys1_tRNA + 111 Phosphate + 37 rib_70. tl_term_b0014_37_rib2, no gene assigned.
- 37 RF2_mono + 37 RF3_mono.GDP + 37 Rrf_mono + rib_70_elo2_b0014_37_cplx <-> tl_term_b0014_37_rib_cplx2. tl_term_b0014_37_rib_RF2_1, no gene assigned.
- 37 GTP C10H12N5O14P3 + 74 H2O + tl_term_b0014_37_rib_cplx2 -> 37 EF-G.GDP + 37 EF-Tu.GDP + 37 RF2_mono_inact + 37 RF3_mono.GDP_inact + 37 Rrf_mono_inact + 37 b0014 [aa] + b0014_mRNA_2 + 37 GDP C10H12N5O11P2 + 111 H+ + 37 lys1_tRNA + 111 Phosphate + 37 rib_70. tl_term_b0014_37_rib_RF2_2, no gene assigned.
- 11 RF1_mono + 11 RF3_mono.GDP + 11 Rrf_mono + rib_70_elo2_b0015_11_cplx <-> tl_term_b0015_11_rib_cplx. tl_term_b0015_11_rib1, no gene assigned.
- 11 GTP C10H12N5O14P3 + 22 H2O + tl_term_b0015_11_rib_cplx -> 11 EF-G.GDP + 11 EF-Tu.GDP + 11 RF1_mono_inact + 11 RF3_mono.GDP_inact + 11 Rrf_mono_inact + 11 arg1_tRNA + 11 b0015 [aa] + b0015_mRNA_2 + 11 GDP C10H12N5O11P2 + 33 H+ + 33 Phosphate + 11 rib_70. tl_term_b0015_11_rib2, no gene assigned.
- Orn_dim + 282 ATP C10H12N5O13P3 + b0015_mRNA_2 + degradosome + 282 H2O + 0.298225 b0015_min_slack + 165.486 b0015_max_slack <-> 282 ADP C10H12N5O10P2 + b0015_mRNA_2_degr + 282 H+ + 282 Phosphate. b0015_mRNA_degr1, no gene assigned.
- b0015_mRNA_2_degr + 1130 H2O -> Orn_dim_inact + 276 AMP C10H12N5O7P + 278 CMP C9H12N3O8P + degradosome_inact + 346 GMP C10H12N5O8P + 1130 H+ + 231 UMP C9H11N2O9P. b0015_mRNA_degr2, no gene assigned.
- b0015_mRNA_2 -> b0015_mRNA_1 + b0015_min_slack + b0015_max_slack. b0015_CONV2, no gene assigned.
- 11 RF2_mono + 11 RF3_mono.GDP + 11 Rrf_mono + rib_70_elo2_b0015_11_cplx <-> tl_term_b0015_11_rib_cplx2. tl_term_b0015_11_rib_RF2_1, no gene assigned.
- 11 GTP C10H12N5O14P3 + 22 H2O + tl_term_b0015_11_rib_cplx2 -> 11 EF-G.GDP + 11 EF-Tu.GDP + 11 RF2_mono_inact + 11 RF3_mono.GDP_inact + 11 Rrf_mono_inact + 11 arg1_tRNA + 11 b0015 [aa] + b0015_mRNA_2 + 11 GDP C10H12N5O11P2 + 33 H+ + 33 Phosphate + 11 rib_70. tl_term_b0015_11_rib_RF2_2, no gene assigned.
- RF1_mono + RF3_mono.GDP + Rrf_mono + rib_70_elo2_b0015_1_cplx <-> tl_term_b0015_1_rib_cplx. tl_term_b0015_1_rib1, no gene assigned.
- GTP C10H12N5O14P3 + 2 H2O + tl_term_b0015_1_rib_cplx -> EF-G.GDP + EF-Tu.GDP + RF1_mono_inact + RF3_mono.GDP_inact + Rrf_mono_inact + arg1_tRNA + b0015 [aa] + b0015_mRNA_2 + GDP C10H12N5O11P2 + 3 H+ + 3 Phosphate + rib_70. tl_term_b0015_1_rib2, no gene assigned.
- RF2_mono + RF3_mono.GDP + Rrf_mono + rib_70_elo2_b0015_1_cplx <-> tl_term_b0015_1_rib_cplx2. tl_term_b0015_1_rib_RF2_1, no gene assigned.
- GTP C10H12N5O14P3 + 2 H2O + tl_term_b0015_1_rib_cplx2 -> EF-G.GDP + EF-Tu.GDP + RF2_mono_inact + RF3_mono.GDP_inact + Rrf_mono_inact + arg1_tRNA + b0015 [aa] + b0015_mRNA_2 + GDP C10H12N5O11P2 + 3 H+ + 3 Phosphate + rib_70. tl_term_b0015_1_rib_RF2_2, no gene assigned.
- 22 RF1_mono + 22 RF3_mono.GDP + 22 Rrf_mono + rib_70_elo2_b0015_22_cplx <-> tl_term_b0015_22_rib_cplx. tl_term_b0015_22_rib1, no gene assigned.
- 22 GTP C10H12N5O14P3 + 44 H2O + tl_term_b0015_22_rib_cplx -> 22 EF-G.GDP + 22 EF-Tu.GDP + 22 RF1_mono_inact + 22 RF3_mono.GDP_inact + 22 Rrf_mono_inact + 22 arg1_tRNA + 22 b0015 [aa] + b0015_mRNA_2 + 22 GDP C10H12N5O11P2 + 66 H+ + 66 Phosphate + 22 rib_70. tl_term_b0015_22_rib2, no gene assigned.
- 22 RF2_mono + 22 RF3_mono.GDP + 22 Rrf_mono + rib_70_elo2_b0015_22_cplx <-> tl_term_b0015_22_rib_cplx2. tl_term_b0015_22_rib_RF2_1, no gene assigned.
- 22 GTP C10H12N5O14P3 + 44 H2O + tl_term_b0015_22_rib_cplx2 -> 22 EF-G.GDP + 22 EF-Tu.GDP + 22 RF2_mono_inact + 22 RF3_mono.GDP_inact + 22 Rrf_mono_inact + 22 arg1_tRNA + 22 b0015 [aa] + b0015_mRNA_2 + 22 GDP C10H12N5O11P2 + 66 H+ + 66 Phosphate + 22 rib_70. tl_term_b0015_22_rib_RF2_2, no gene assigned.
- 11 RF1_mono + 11 RF3_mono.GDP + 11 Rrf_mono + rib_70_elo2_b0019_11_cplx <-> tl_term_b0019_11_rib_cplx. tl_term_b0019_11_rib1, no gene assigned.
- 11 GTP C10H12N5O14P3 + 22 H2O + tl_term_b0019_11_rib_cplx -> 11 EF-G.GDP + 11 EF-Tu.GDP + 11 RF1_mono_inact + 11 RF3_mono.GDP_inact + 11 Rrf_mono_inact + 11 b0019 [aa] + b0019_mRNA_2 + 11 GDP C10H12N5O11P2 + 33 H+ + 33 Phosphate + 11 rib_70 + 11 val3_tRNA. tl_term_b0019_11_rib2, no gene assigned.
- Orn_dim + 291 ATP C10H12N5O13P3 + b0019_mRNA_2 + degradosome + 291 H2O + 0.289033 b0019_min_slack + 436.882 b0019_max_slack <-> 291 ADP C10H12N5O10P2 + b0019_mRNA_2_degr + 291 H+ + 291 Phosphate. b0019_mRNA_degr1, no gene assigned.
- b0019_mRNA_2_degr + 1166 H2O -> Orn_dim_inact + 213 AMP C10H12N5O7P + 263 CMP C9H12N3O8P + degradosome_inact + 336 GMP C10H12N5O8P + GTP C10H12N5O14P3 + 1166 H+ + 354 UMP C9H11N2O9P. b0019_mRNA_degr2, no gene assigned.
- b0019_mRNA_2 -> b0019_mRNA_1 + b0019_min_slack + b0019_max_slack. b0019_CONV2, no gene assigned.
- b0019_mRNA_1 + 11 fmet_tRNA_met + 11 H2O + 11 rib_30_ini + 11 rib_50 -> 11 IF1_inact + 11 IF2-GDP + 11 IF3_inact + 11 H+ + 11 Phosphate + rib_ini_b0019_11. tl_ini_b0019_11_rib, no gene assigned.
- b0019_mRNA_1 + fmet_tRNA_met + H2O + rib_30_ini + rib_50 -> IF1_inact + IF2-GDP + IF3_inact + H+ + Phosphate + rib_ini_b0019_1. tl_ini_b0019_1_rib, no gene assigned.
- b0019_mRNA_1 + 22 fmet_tRNA_met + 22 H2O + 22 rib_30_ini + 22 rib_50 -> 22 IF1_inact + 22 IF2-GDP + 22 IF3_inact + 22 H+ + 22 Phosphate + rib_ini_b0019_22. tl_ini_b0019_22_rib, no gene assigned.
- RF1_mono + RF3_mono.GDP + Rrf_mono + rib_70_elo2_b0019_1_cplx <-> tl_term_b0019_1_rib_cplx. tl_term_b0019_1_rib1, no gene assigned.
- GTP C10H12N5O14P3 + 2 H2O + tl_term_b0019_1_rib_cplx -> EF-G.GDP + EF-Tu.GDP + RF1_mono_inact + RF3_mono.GDP_inact + Rrf_mono_inact + b0019 [aa] + b0019_mRNA_2 + GDP C10H12N5O11P2 + 3 H+ + 3 Phosphate + rib_70 + val3_tRNA. tl_term_b0019_1_rib2, no gene assigned.
- 22 RF1_mono + 22 RF3_mono.GDP + 22 Rrf_mono + rib_70_elo2_b0019_22_cplx <-> tl_term_b0019_22_rib_cplx. tl_term_b0019_22_rib1, no gene assigned.
- 22 GTP C10H12N5O14P3 + 44 H2O + tl_term_b0019_22_rib_cplx -> 22 EF-G.GDP + 22 EF-Tu.GDP + 22 RF1_mono_inact + 22 RF3_mono.GDP_inact + 22 Rrf_mono_inact + 22 b0019 [aa] + b0019_mRNA_2 + 22 GDP C10H12N5O11P2 + 66 H+ + 66 Phosphate + 22 rib_70 + 22 val3_tRNA. tl_term_b0019_22_rib2, no gene assigned.
- RF1_mono + RF3_mono.GDP + Rrf_mono + rib_70_elo2_b0023_1_cplx <-> tl_term_b0023_1_rib_cplx. tl_term_b0023_1_rib1, no gene assigned.
- GTP C10H12N5O14P3 + 2 H2O + tl_term_b0023_1_rib_cplx -> EF-G.GDP + EF-Tu.GDP + RF1_mono_inact + RF3_mono.GDP_inact + Rrf_mono_inact + ala1_tRNA + b0023 [aa] + b0023_mRNA_2 + GDP C10H12N5O11P2 + 3 H+ + 3 Phosphate + rib_70. tl_term_b0023_1_rib2, no gene assigned.
- Orn_dim + 66 ATP C10H12N5O13P3 + b0023_mRNA_2 + degradosome + 66 H2O + 1.27393 b0023_min_slack + 158.866 b0023_max_slack <-> 66 ADP C10H12N5O10P2 + b0023_mRNA_2_degr + 66 H+ + 66 Phosphate. b0023_mRNA_degr1, no gene assigned.
- b0023_mRNA_2_degr + 263 H2O -> Orn_dim_inact + 89 AMP C10H12N5O7P + 66 CMP C9H12N3O8P + degradosome_inact + 57 GMP C10H12N5O8P + 263 H+ + 51 UMP C9H11N2O9P + UTP C9H11N2O15P3. b0023_mRNA_degr2, no gene assigned.
- 236 ATP C10H12N5O13P3 + 280 CTP C9H12N3O14P3 + 317 GTP C10H12N5O14P3 + 3 H2O + transcr_elo_TU0-13355_cplx + 264 UTP C9H11N2O15P3 -> GreA_mono_inact + GreB_mono_inact + Mfd_mono_inact + NusA_mono_inact + NusG_mono_inact + Rho_hexa_inact + RpoZ_mono_inact + TU0-13355_DNA_neu + 3 ADP C10H12N5O10P2 + b1640_mRNA + 3 H+ + hRNAP_inact + 3 Phosphate + 1094 Diphosphate. tscr_elo_term_TU0-13355_rho_dep, no gene assigned.
- TU0-13355_DNA_neu -> TU0-13355_DNA_act. TU0-13355_DNA_act_bind, no gene assigned.
- RNAP_70 + TU0-13355_DNA_act + 4 ATP C10H12N5O13P3 + 4 CTP C9H12N3O14P3 + 5 GTP C10H12N5O14P3 + 3 UTP C9H11N2O15P3 -> RpoD_mono_inact + 15 Diphosphate + transcr_ini_TU0-13355_cplx. tscr_ini_TU0-13355, no gene assigned.
- GreA_mono + GreB_mono + Mfd_mono + NusA_mono + NusG_mono + Rho_hexa + RpoZ_mono + transcr_ini_TU0-13355_cplx <-> transcr_elo_TU0-13355_cplx. tscr_elo_TU0-13355_ini_rho_dep, no gene assigned.
- b1640_mRNA -> b1640_mRNA_1. b1640_mRNA_CONV, no gene assigned.
- b1640_mRNA_1 + 10 fmet_tRNA_met + 10 H2O + 10 rib_30_ini + 10 rib_50 -> 10 IF1_inact + 10 IF2-GDP + 10 IF3_inact + 10 H+ + 10 Phosphate + rib_ini_b1640_10. tl_ini_b1640_10_rib, no gene assigned.
- b1640_mRNA_1 + fmet_tRNA_met + H2O + rib_30_ini + rib_50 -> IF1_inact + IF2-GDP + IF3_inact + H+ + Phosphate + rib_ini_b1640_1. tl_ini_b1640_1_rib, no gene assigned.
- b1640_mRNA_1 + 21 fmet_tRNA_met + 21 H2O + 21 rib_30_ini + 21 rib_50 -> 21 IF1_inact + 21 IF2-GDP + 21 IF3_inact + 21 H+ + 21 Phosphate + rib_ini_b1640_21. tl_ini_b1640_21_rib, no gene assigned.
- 137 ATP C10H12N5O13P3 + 130 CTP C9H12N3O14P3 + 141 GTP C10H12N5O14P3 + 3 H2O + transcr_elo_TU0-13356_cplx + 101 UTP C9H11N2O15P3 -> GreA_mono_inact + GreB_mono_inact + Mfd_mono_inact + NusA_mono_inact + NusG_mono_inact + Rho_hexa_inact + RpoZ_mono_inact + TU0-13356_DNA_neu + 3 ADP C10H12N5O10P2 + b1646_mRNA + 3 H+ + hRNAP_inact + 3 Phosphate + 506 Diphosphate. tscr_elo_term_TU0-13356_rho_dep, no gene assigned.
- TU0-13356_DNA_neu -> TU0-13356_DNA_act. TU0-13356_DNA_act_bind, no gene assigned.
- RNAP_70 + TU0-13356_DNA_act + 5 ATP C10H12N5O13P3 + 2 CTP C9H12N3O14P3 + 3 GTP C10H12N5O14P3 + 6 UTP C9H11N2O15P3 -> RpoD_mono_inact + 15 Diphosphate + transcr_ini_TU0-13356_cplx. tscr_ini_TU0-13356, no gene assigned.
- GreA_mono + GreB_mono + Mfd_mono + NusA_mono + NusG_mono + Rho_hexa + RpoZ_mono + transcr_ini_TU0-13356_cplx <-> transcr_elo_TU0-13356_cplx. tscr_elo_TU0-13356_ini_rho_dep, no gene assigned.
- b1646_mRNA -> b1646_mRNA_1. b1646_mRNA_CONV, no gene assigned.
- b1646_mRNA_1 + 10 fmet_tRNA_met + 10 H2O + 10 rib_30_ini + 10 rib_50 -> 10 IF1_inact + 10 IF2-GDP + 10 IF3_inact + 10 H+ + 10 Phosphate + rib_ini_b1646_10. tl_ini_b1646_10_rib, no gene assigned.
- b1646_mRNA_1 + fmet_tRNA_met + H2O + rib_30_ini + rib_50 -> IF1_inact + IF2-GDP + IF3_inact + H+ + Phosphate + rib_ini_b1646_1. tl_ini_b1646_1_rib, no gene assigned.
- b1646_mRNA_1 + 5 fmet_tRNA_met + 5 H2O + 5 rib_30_ini + 5 rib_50 -> 5 IF1_inact + 5 IF2-GDP + 5 IF3_inact + 5 H+ + 5 Phosphate + rib_ini_b1646_5. tl_ini_b1646_5_rib, no gene assigned.
- 729 ATP C10H12N5O13P3 + 660 CTP C9H12N3O14P3 + 725 GTP C10H12N5O14P3 + 3 H2O + transcr_elo_TU0-13373_cplx + 806 UTP C9H11N2O15P3 -> GreA_mono_inact + GreB_mono_inact + Mfd_mono_inact + NusA_mono_inact + NusG_mono_inact + Rho_hexa_inact + RpoZ_mono_inact + TU0-13373_DNA_neu + TU0-13373_mRNA + 3 ADP C10H12N5O10P2 + 3 H+ + hRNAP_inact + 3 Phosphate + 2917 Diphosphate. tscr_elo_term_TU0-13373_rho_dep, no gene assigned.
- TU0-13373_DNA_neu -> TU0-13373_DNA_act. TU0-13373_DNA_act_bind, no gene assigned.
- RNAP_70 + TU0-13373_DNA_act + 7 ATP C10H12N5O13P3 + 2 CTP C9H12N3O14P3 + 3 GTP C10H12N5O14P3 + 4 UTP C9H11N2O15P3 -> RpoD_mono_inact + 15 Diphosphate + transcr_ini_TU0-13373_cplx. tscr_ini_TU0-13373, no gene assigned.
- GreA_mono + GreB_mono + Mfd_mono + NusA_mono + NusG_mono + Rho_hexa + RpoZ_mono + transcr_ini_TU0-13373_cplx <-> transcr_elo_TU0-13373_cplx. tscr_elo_TU0-13373_ini_rho_dep, no gene assigned.
- RNase_III_dim + TU0-13373_mRNA <-> TU0-13373_mRNA_cleav_cplx. TU0-13373_cleavage_cplx, no gene assigned.
- TU0-13373_mRNA_cleav_cplx + 43 H2O -> RNase_III_dim_inact + 15 AMP C10H12N5O7P + b1691_mRNA + b1692_mRNA + b1693_mRNA + 6 CMP C9H12N3O8P + 13 GMP C10H12N5O8P + 43 H+ + 7 UMP C9H11N2O9P. TU0-13373_cleavage, no gene assigned.
- b1691_mRNA -> b1691_mRNA_1. b1691_mRNA_CONV, no gene assigned.
- b1691_mRNA_1 + 12 fmet_tRNA_met + 12 H2O + 12 rib_30_ini + 12 rib_50 -> 12 IF1_inact + 12 IF2-GDP + 12 IF3_inact + 12 H+ + 12 Phosphate + rib_ini_b1691_12. tl_ini_b1691_12_rib, no gene assigned.
- b1691_mRNA_1 + fmet_tRNA_met + H2O + rib_30_ini + rib_50 -> IF1_inact + IF2-GDP + IF3_inact + H+ + Phosphate + rib_ini_b1691_1. tl_ini_b1691_1_rib, no gene assigned.
- b1691_mRNA_1 + 24 fmet_tRNA_met + 24 H2O + 24 rib_30_ini + 24 rib_50 -> 24 IF1_inact + 24 IF2-GDP + 24 IF3_inact + 24 H+ + 24 Phosphate + rib_ini_b1691_24. tl_ini_b1691_24_rib, no gene assigned.
- b1692_mRNA -> b1692_mRNA_1. b1692_mRNA_CONV, no gene assigned.
- b1692_mRNA_1 + 16 fmet_tRNA_met + 16 H2O + 16 rib_30_ini + 16 rib_50 -> 16 IF1_inact + 16 IF2-GDP + 16 IF3_inact + 16 H+ + 16 Phosphate + rib_ini_b1692_16. tl_ini_b1692_16_rib, no gene assigned.
- b1692_mRNA_1 + fmet_tRNA_met + H2O + rib_30_ini + rib_50 -> IF1_inact + IF2-GDP + IF3_inact + H+ + Phosphate + rib_ini_b1692_1. tl_ini_b1692_1_rib, no gene assigned.
- b1692_mRNA_1 + 8 fmet_tRNA_met + 8 H2O + 8 rib_30_ini + 8 rib_50 -> 8 IF1_inact + 8 IF2-GDP + 8 IF3_inact + 8 H+ + 8 Phosphate + rib_ini_b1692_8. tl_ini_b1692_8_rib, no gene assigned.
- b1693_mRNA -> b1693_mRNA_1. b1693_mRNA_CONV, no gene assigned.
- b1693_mRNA_1 + 14 fmet_tRNA_met + 14 H2O + 14 rib_30_ini + 14 rib_50 -> 14 IF1_inact + 14 IF2-GDP + 14 IF3_inact + 14 H+ + 14 Phosphate + rib_ini_b1693_14. tl_ini_b1693_14_rib, no gene assigned.
- b1693_mRNA_1 + fmet_tRNA_met + H2O + rib_30_ini + rib_50 -> IF1_inact + IF2-GDP + IF3_inact + H+ + Phosphate + rib_ini_b1693_1. tl_ini_b1693_1_rib, no gene assigned.
- b1693_mRNA_1 + 7 fmet_tRNA_met + 7 H2O + 7 rib_30_ini + 7 rib_50 -> 7 IF1_inact + 7 IF2-GDP + 7 IF3_inact + 7 H+ + 7 Phosphate + rib_ini_b1693_7. tl_ini_b1693_7_rib, no gene assigned.
- 233 ATP C10H12N5O13P3 + 191 CTP C9H12N3O14P3 + 213 GTP C10H12N5O14P3 + 3 H2O + transcr_elo_TU0-13386_cplx + 178 UTP C9H11N2O15P3 -> GreA_mono_inact + GreB_mono_inact + Mfd_mono_inact + NusA_mono_inact + NusG_mono_inact + Rho_hexa_inact + RpoZ_mono_inact + TU0-13386_DNA_neu + 3 ADP C10H12N5O10P2 + b1740_mRNA + 3 H+ + hRNAP_inact + 3 Phosphate + 812 Diphosphate. tscr_elo_term_TU0-13386_rho_dep, no gene assigned.
- TU0-13386_DNA_neu -> TU0-13386_DNA_act. TU0-13386_DNA_act_bind, no gene assigned.
- RNAP_70 + TU0-13386_DNA_act + 7 ATP C10H12N5O13P3 + 4 CTP C9H12N3O14P3 + 2 GTP C10H12N5O14P3 + 3 UTP C9H11N2O15P3 -> RpoD_mono_inact + 15 Diphosphate + transcr_ini_TU0-13386_cplx. tscr_ini_TU0-13386, no gene assigned.
- GreA_mono + GreB_mono + Mfd_mono + NusA_mono + NusG_mono + Rho_hexa + RpoZ_mono + transcr_ini_TU0-13386_cplx <-> transcr_elo_TU0-13386_cplx. tscr_elo_TU0-13386_ini_rho_dep, no gene assigned.
- b1740_mRNA -> b1740_mRNA_1. b1740_mRNA_CONV, no gene assigned.
- b1740_mRNA_1 + 16 fmet_tRNA_met + 16 H2O + 16 rib_30_ini + 16 rib_50 -> 16 IF1_inact + 16 IF2-GDP + 16 IF3_inact + 16 H+ + 16 Phosphate + rib_ini_b1740_16. tl_ini_b1740_16_rib, no gene assigned.
- b1740_mRNA_1 + fmet_tRNA_met + H2O + rib_30_ini + rib_50 -> IF1_inact + IF2-GDP + IF3_inact + H+ + Phosphate + rib_ini_b1740_1. tl_ini_b1740_1_rib, no gene assigned.
- b1740_mRNA_1 + 8 fmet_tRNA_met + 8 H2O + 8 rib_30_ini + 8 rib_50 -> 8 IF1_inact + 8 IF2-GDP + 8 IF3_inact + 8 H+ + 8 Phosphate + rib_ini_b1740_8. tl_ini_b1740_8_rib, no gene assigned.
- 1648 ATP C10H12N5O13P3 + 1328 CTP C9H12N3O14P3 + 1680 GTP C10H12N5O14P3 + 3 H2O + transcr_elo_TU0-13394_cplx + 1673 UTP C9H11N2O15P3 -> GreA_mono_inact + GreB_mono_inact + Mfd_mono_inact + NusA_mono_inact + NusG_mono_inact + Rho_hexa_inact + RpoZ_mono_inact + TU0-13394_DNA_neu + TU0-13394_mRNA + 3 ADP C10H12N5O10P2 + 3 H+ + hRNAP_inact + 3 Phosphate + 6326 Diphosphate. tscr_elo_term_TU0-13394_rho_dep, no gene assigned.
- TU0-13394_DNA_neu -> TU0-13394_DNA_act. TU0-13394_DNA_act_bind, no gene assigned.
- RNAP_70 + TU0-13394_DNA_act + 5 ATP C10H12N5O13P3 + 4 CTP C9H12N3O14P3 + 4 GTP C10H12N5O14P3 + 3 UTP C9H11N2O15P3 -> RpoD_mono_inact + 15 Diphosphate + transcr_ini_TU0-13394_cplx. tscr_ini_TU0-13394, no gene assigned.
- GreA_mono + GreB_mono + Mfd_mono + NusA_mono + NusG_mono + Rho_hexa + RpoZ_mono + transcr_ini_TU0-13394_cplx <-> transcr_elo_TU0-13394_cplx. tscr_elo_TU0-13394_ini_rho_dep, no gene assigned.
- RNase_III_dim + TU0-13394_mRNA <-> TU0-13394_mRNA_cleav_cplx. TU0-13394_cleavage_cplx, no gene assigned.
- TU0-13394_mRNA_cleav_cplx + 80 H2O -> RNase_III_dim_inact + 25 AMP C10H12N5O7P + b1771_mRNA + b1772_mRNA + b1773_mRNA + b1774_mRNA + b1775_mRNA + b1776_mRNA + 15 CMP C9H12N3O8P + 19 GMP C10H12N5O8P + 80 H+ + 16 UMP C9H11N2O9P. TU0-13394_cleavage, no gene assigned.
- b1771_mRNA -> b1771_mRNA_1. b1771_mRNA_CONV, no gene assigned.
- b1771_mRNA_1 + 19 fmet_tRNA_met + 19 H2O + 19 rib_30_ini + 19 rib_50 -> 19 IF1_inact + 19 IF2-GDP + 19 IF3_inact + 19 H+ + 19 Phosphate + rib_ini_b1771_19. tl_ini_b1771_19_rib, no gene assigned.
- b1771_mRNA_1 + fmet_tRNA_met + H2O + rib_30_ini + rib_50 -> IF1_inact + IF2-GDP + IF3_inact + H+ + Phosphate + rib_ini_b1771_1. tl_ini_b1771_1_rib, no gene assigned.
- b1771_mRNA_1 + 9 fmet_tRNA_met + 9 H2O + 9 rib_30_ini + 9 rib_50 -> 9 IF1_inact + 9 IF2-GDP + 9 IF3_inact + 9 H+ + 9 Phosphate + rib_ini_b1771_9. tl_ini_b1771_9_rib, no gene assigned.
- b1772_mRNA -> b1772_mRNA_1. b1772_mRNA_CONV, no gene assigned.
- b1772_mRNA_1 + 18 fmet_tRNA_met + 18 H2O + 18 rib_30_ini + 18 rib_50 -> 18 IF1_inact + 18 IF2-GDP + 18 IF3_inact + 18 H+ + 18 Phosphate + rib_ini_b1772_18. tl_ini_b1772_18_rib, no gene assigned.
- b1772_mRNA_1 + fmet_tRNA_met + H2O + rib_30_ini + rib_50 -> IF1_inact + IF2-GDP + IF3_inact + H+ + Phosphate + rib_ini_b1772_1. tl_ini_b1772_1_rib, no gene assigned.
- b1772_mRNA_1 + 9 fmet_tRNA_met + 9 H2O + 9 rib_30_ini + 9 rib_50 -> 9 IF1_inact + 9 IF2-GDP + 9 IF3_inact + 9 H+ + 9 Phosphate + rib_ini_b1772_9. tl_ini_b1772_9_rib, no gene assigned.
- b1773_mRNA -> b1773_mRNA_1. b1773_mRNA_CONV, no gene assigned.
- b1773_mRNA_1 + 16 fmet_tRNA_met + 16 H2O + 16 rib_30_ini + 16 rib_50 -> 16 IF1_inact + 16 IF2-GDP + 16 IF3_inact + 16 H+ + 16 Phosphate + rib_ini_b1773_16. tl_ini_b1773_16_rib, no gene assigned.
- b1773_mRNA_1 + fmet_tRNA_met + H2O + rib_30_ini + rib_50 -> IF1_inact + IF2-GDP + IF3_inact + H+ + Phosphate + rib_ini_b1773_1. tl_ini_b1773_1_rib, no gene assigned.
- b1773_mRNA_1 + 8 fmet_tRNA_met + 8 H2O + 8 rib_30_ini + 8 rib_50 -> 8 IF1_inact + 8 IF2-GDP + 8 IF3_inact + 8 H+ + 8 Phosphate + rib_ini_b1773_8. tl_ini_b1773_8_rib, no gene assigned.
- b1774_mRNA -> b1774_mRNA_1. b1774_mRNA_CONV, no gene assigned.
- b1774_mRNA_1 + 10 fmet_tRNA_met + 10 H2O + 10 rib_30_ini + 10 rib_50 -> 10 IF1_inact + 10 IF2-GDP + 10 IF3_inact + 10 H+ + 10 Phosphate + rib_ini_b1774_10. tl_ini_b1774_10_rib, no gene assigned.
- b1774_mRNA_1 + fmet_tRNA_met + H2O + rib_30_ini + rib_50 -> IF1_inact + IF2-GDP + IF3_inact + H+ + Phosphate + rib_ini_b1774_1. tl_ini_b1774_1_rib, no gene assigned.
- b1774_mRNA_1 + 20 fmet_tRNA_met + 20 H2O + 20 rib_30_ini + 20 rib_50 -> 20 IF1_inact + 20 IF2-GDP + 20 IF3_inact + 20 H+ + 20 Phosphate + rib_ini_b1774_20. tl_ini_b1774_20_rib, no gene assigned.
- b1775_mRNA -> b1775_mRNA_1. b1775_mRNA_CONV, no gene assigned.
- b1775_mRNA_1 + 13 fmet_tRNA_met + 13 H2O + 13 rib_30_ini + 13 rib_50 -> 13 IF1_inact + 13 IF2-GDP + 13 IF3_inact + 13 H+ + 13 Phosphate + rib_ini_b1775_13. tl_ini_b1775_13_rib, no gene assigned.
- b1775_mRNA_1 + fmet_tRNA_met + H2O + rib_30_ini + rib_50 -> IF1_inact + IF2-GDP + IF3_inact + H+ + Phosphate + rib_ini_b1775_1. tl_ini_b1775_1_rib, no gene assigned.
- b1775_mRNA_1 + 27 fmet_tRNA_met + 27 H2O + 27 rib_30_ini + 27 rib_50 -> 27 IF1_inact + 27 IF2-GDP + 27 IF3_inact + 27 H+ + 27 Phosphate + rib_ini_b1775_27. tl_ini_b1775_27_rib, no gene assigned.
- b1776_mRNA -> b1776_mRNA_1. b1776_mRNA_CONV, no gene assigned.
- b1776_mRNA_1 + 10 fmet_tRNA_met + 10 H2O + 10 rib_30_ini + 10 rib_50 -> 10 IF1_inact + 10 IF2-GDP + 10 IF3_inact + 10 H+ + 10 Phosphate + rib_ini_b1776_10. tl_ini_b1776_10_rib, no gene assigned.
- b1776_mRNA_1 + fmet_tRNA_met + H2O + rib_30_ini + rib_50 -> IF1_inact + IF2-GDP + IF3_inact + H+ + Phosphate + rib_ini_b1776_1. tl_ini_b1776_1_rib, no gene assigned.
- b1776_mRNA_1 + 21 fmet_tRNA_met + 21 H2O + 21 rib_30_ini + 21 rib_50 -> 21 IF1_inact + 21 IF2-GDP + 21 IF3_inact + 21 H+ + 21 Phosphate + rib_ini_b1776_21. tl_ini_b1776_21_rib, no gene assigned.
- 106 ATP C10H12N5O13P3 + 95 CTP C9H12N3O14P3 + 101 GTP C10H12N5O14P3 + 3 H2O + transcr_elo_TU0-13396_cplx + 99 UTP C9H11N2O15P3 -> GreA_mono_inact + GreB_mono_inact + Mfd_mono_inact + NusA_mono_inact + NusG_mono_inact + Rho_hexa_inact + RpoZ_mono_inact + TU0-13396_DNA_neu + 3 ADP C10H12N5O10P2 + b1778_mRNA + 3 H+ + hRNAP_inact + 3 Phosphate + 398 Diphosphate. tscr_elo_term_TU0-13396_rho_dep, no gene assigned.
- TU0-13396_DNA_neu -> TU0-13396_DNA_act. TU0-13396_DNA_act_bind, no gene assigned.
- RNAP_70 + TU0-13396_DNA_act + 6 ATP C10H12N5O13P3 + 3 CTP C9H12N3O14P3 + 2 GTP C10H12N5O14P3 + 5 UTP C9H11N2O15P3 -> RpoD_mono_inact + 15 Diphosphate + transcr_ini_TU0-13396_cplx. tscr_ini_TU0-13396, no gene assigned.
- GreA_mono + GreB_mono + Mfd_mono + NusA_mono + NusG_mono + Rho_hexa + RpoZ_mono + transcr_ini_TU0-13396_cplx <-> transcr_elo_TU0-13396_cplx. tscr_elo_TU0-13396_ini_rho_dep, no gene assigned.
- b1778_mRNA -> b1778_mRNA_1. b1778_mRNA_CONV, no gene assigned.